EMBL GEMs Paludibacter propionicigenes WB4: Membrane Lipid Metabolism
Organism: Paludibacter propionicigenes WB4
26 reactions and 12 genes.
The model file names no subsystems; reactions are grouped by the subsystem or pathway that their identifiers have in BiGG, VMH, KEGG or MetaCyc, so a group may be only a fragment of its pathway.

1. Acetyl-CoA carboxylase, EC 6.4.1.2
   Acetyl-CoA + ATP + Bicarbonate => ADP + H+ + Malonyl-CoA + Phosphate  (cytosol)
   Genes: WP_013443920.1 and WP_013444501.1

2. Malonyl-CoA-ACP transacylase, EC 2.3.1.86
   Acyl carrier protein + Malonyl-CoA <=> Coenzyme A + Malonyl-[acyl-carrier protein]  (cytosol)
   Genes: WP_013444212.1

3. Beta-ketoacyl-ACP synthase, EC 2.3.1.86
   Acetyl-ACP + H+ + Malonyl-[acyl-carrier protein] => Acyl carrier protein + Acetoacetyl-ACP + CO2  (cytosol)
   Genes: WP_013443819.1 or WP_013445660.1 or (WP_013443819.1 and WP_013445660.1)

4. Acetyl-CoA ACP transacylase, EC 2.3.1.86
   Acyl carrier protein + Acetyl-CoA <=> Acetyl-ACP + Coenzyme A  (cytosol)
   Genes: WP_013443819.1 or WP_013444666.1 or WP_013445660.1 or (WP_013444666.1 and WP_013445661.1) or (WP_013445350.1 and WP_013445661.1)

5. Beta-ketoacyl-ACP synthase (2), EC 2.3.1.180
   Acetyl-CoA + H+ + Malonyl-[acyl-carrier protein] => Acetoacetyl-ACP + CO2 + Coenzyme A  (cytosol)
   Genes: WP_013443819.1 or WP_013444666.1 or WP_013445350.1 or WP_013445660.1 or (WP_013443819.1 and WP_013445660.1)

6. 3-hydroxy-myristoyl-ACP synthesis
   Dodecanoyl-ACP (n-C12:0ACP) + 2 H+ + Malonyl-[acyl-carrier protein] + Nicotinamide adenine dinucleotide phosphate - reduced => (R)-3-Hydroxytetradecanoyl-[acyl-carrier protein] + Acyl carrier protein + CO2 + Nicotinamide adenine dinucleotide phosphate  (cytosol)
   Genes: WP_013443819.1 and WP_013443910.1 and WP_013445660.1

7. Malonyl-ACP decarboxylase, EC 4.1.1.87
   H+ + Malonyl-[acyl-carrier protein] => Acetyl-ACP + CO2  (cytosol)
   Genes: WP_013443819.1 or WP_013445660.1

8. Acyl-CoA dehydrogenase (butanoyl-CoA), EC 1.3.99.3
   Butanoyl-CoA + Flavin adenine dinucleotide oxidized <=> Crotonoyl-CoA + Flavin adenine dinucleotide reduced  (cytosol)
   Genes: WP_013445216.1

9. Acyl-CoA dehydrogenase (hexanoyl-CoA), EC 1.3.99.3
   Flavin adenine dinucleotide oxidized + Hexanoyl-CoA (n-C6:0CoA) <=> Flavin adenine dinucleotide reduced + Trans-Hex-2-enoyl-CoA  (cytosol)
   Genes: WP_013445216.1

10. Acyl-CoA dehydrogenase (octanoyl-CoA), EC 1.3.99.3
   Flavin adenine dinucleotide oxidized + Octanoyl-CoA (n-C8:0CoA) <=> Flavin adenine dinucleotide reduced + Trans-Oct-2-enoyl-CoA  (cytosol)
   Genes: WP_013445216.1

11. 3-hydroxyacyl-CoA dehydratase (3-hydroxyoctanoyl-CoA), EC 4.2.1.74
   (S)-3-Hydroxyoctanoyl-CoA <=> H2O + Trans-Oct-2-enoyl-CoA  (cytosol)

12. Acyl-CoA dehydrogenase (decanoyl-CoA), EC 1.3.99.3
   Decanoyl-CoA (n-C10:0CoA) + Flavin adenine dinucleotide oxidized <=> Trans-Dec-2-enoyl-CoA + Flavin adenine dinucleotide reduced  (cytosol)
   Genes: WP_013445216.1

13. Acyl-CoA dehydrogenase (tetradecanoyl-CoA), EC 1.3.99.3
   Flavin adenine dinucleotide oxidized + Tetradecanoyl-CoA (n-C14:0CoA) <=> Flavin adenine dinucleotide reduced + Trans-Tetradec-2-enoyl-CoA  (cytosol)
   Genes: WP_013445216.1

14. Acyl-CoA dehydrogenase (hexadecanoyl-CoA), EC 1.3.99.3
   Flavin adenine dinucleotide oxidized + Palmitoyl-CoA (n-C16:0CoA) <=> Flavin adenine dinucleotide reduced + Trans-Hexadec-2-enoyl-CoA  (cytosol)
   Genes: WP_013445216.1

15. 3-cis-2-trans-enoyl-CoA isomerase, EC 5.3.3.8
   Hexadecenoyl-CoA (n-C16:1CoA) <=> Trans-Hexadec-2-enoyl-CoA  (cytosol)

16. Acyl-CoA dehydrogenase (octadecanoyl-CoA)
   Flavin adenine dinucleotide oxidized + Stearoyl-CoA (n-C18:0CoA) <=> Flavin adenine dinucleotide reduced + Trans-Octadec-2-enoyl-CoA  (cytosol)
   Genes: WP_013445216.1

17. 3-hydroxyacyl-CoA dehydrogenase (acetoacetyl-CoA), EC 1.1.1.35
   Acetoacetyl-CoA + H+ + Nicotinamide adenine dinucleotide - reduced <=> (S)-3-Hydroxybutanoyl-CoA + Nicotinamide adenine dinucleotide  (cytosol)
   Genes: WP_013445571.1

18. 3-hydroxyacyl-CoA dehydrogenase (3-oxohexanoyl-CoA), EC 1.1.1.35
   3-Oxohexanoyl-CoA + H+ + Nicotinamide adenine dinucleotide - reduced <=> (S)-3-Hydroxyhexanoyl-CoA + Nicotinamide adenine dinucleotide  (cytosol)
   Genes: WP_013445571.1

19. 3-hydroxyacyl-CoA dehydrogenase (3-oxooctanoyl-CoA), EC 1.1.1.35
   3-Oxooctanoyl-CoA + H+ + Nicotinamide adenine dinucleotide - reduced <=> (S)-3-Hydroxyoctanoyl-CoA + Nicotinamide adenine dinucleotide  (cytosol)
   Genes: WP_013445571.1

20. 3-hydroxyacyl-CoA dehydrogenase (3-oxodecanoyl-CoA), EC 1.1.1.35
   3-Oxodecanoyl-CoA + H+ + Nicotinamide adenine dinucleotide - reduced <=> (S)-3-Hydroxydecanoyl-CoA + Nicotinamide adenine dinucleotide  (cytosol)
   Genes: WP_013445571.1

21. 3-hydroxyacyl-CoA dehydrogenase (3-oxododecanoyl-CoA), EC 1.1.1.35
   3-Oxododecanoyl-CoA + H+ + Nicotinamide adenine dinucleotide - reduced <=> (S)-3-Hydroxydodecanoyl-CoA + Nicotinamide adenine dinucleotide  (cytosol)
   Genes: WP_013445571.1

22. 3-hydroxyacyl-CoA dehydrogenase (3-oxotetradecanoyl-CoA), EC 1.1.1.35
   3-Oxotetradecanoyl-CoA + H+ + Nicotinamide adenine dinucleotide - reduced <=> (S)-3-Hydroxytetradecanoyl-CoA + Nicotinamide adenine dinucleotide  (cytosol)
   Genes: WP_013445571.1

23. 3-hydroxyacyl-CoA dehydrogenase (3-oxohexadecanoyl-CoA), EC 1.1.1.35
   3-Oxohexadecanoyl-CoA + H+ + Nicotinamide adenine dinucleotide - reduced <=> (S)-3-Hydroxyhexadecanoyl-CoA + Nicotinamide adenine dinucleotide  (cytosol)
   Genes: WP_013445571.1

24. 3-hydroxyacyl-CoA dehydrogenase (3-oxooctadecanoyl-CoA), peroxisomal, EC 1.1.1.35
   3-Oxooctadecanoyl-CoA + H+ + Nicotinamide adenine dinucleotide - reduced <=> (S)-3-Hydroxyoctadecanoyl-CoA + Nicotinamide adenine dinucleotide  (cytosol)
   Genes: WP_013445571.1

25. CDP-Diacylglycerol pyrophostatase (Ecoli)
   H2O + 0.02 CDPdiacylglycerol (E coli) => CMP + 2 H+ + 0.02 Phosphatidate (E.coli)  (cytosol)

26. CDP-Diacylglycerol synthetase (Ecoli)
   CTP + H+ + 0.02 Phosphatidate (E.coli) <=> Diphosphate + 0.02 CDPdiacylglycerol (E coli)  (cytosol)
   Genes: WP_013446346.1